Pentose and glucuronate interconversions - Aurantimicrobium sp. INA4
KEGG pathway aut00040
Organism: Aurantimicrobium sp. INA4 (Prokaryotes > Bacteria > Actinomycetota > Aurantimicrobium)
Projected from a reference pathway through KEGG orthologs, so not all of it need apply to this organism.
Only part of this genome's gene assignments is listed here.
Class: Metabolism > Carbohydrate metabolism

Reactions
  D-Xylulose <=> D-Xylulose 5-phosphate. ATP + D-Xylulose <=> ADP + D-Xylulose 5-phosphate (R01639, EC 2.7.1.17). Catalysed by xylulokinase: xylB (AINA4_13220).
  D-Xylose <=> D-Xylulose (R01432, EC 5.3.1.5). Catalysed by xylose isomerase: xylA (AINA4_13210).
  D-Ribulose 5-phosphate <=> D-Xylulose 5-phosphate (R01529, EC 5.1.3.1). Catalysed by ribulose-phosphate 3-epimerase: rpe (AINA4_08020).
